Citrate cycle (TCA cycle) in an organism or community that the file does not name
Subsystem of minNW_allOutput (diCenzo-GC/Tn-Core), a genome-scale metabolic model of an organism or community that the file does not name. It holds 6 reactions.
The model file names no subsystems; reactions are grouped by the subsystem or pathway that their identifiers have in BiGG, VMH, KEGG or MetaCyc, so a group may be only a fragment of its pathway.

1. Isocitrate:NADP+ oxidoreductase (decarboxylating), EC 1.1.1.42
   NADP + Isocitrate ⇌ H+ + NADPH + Oxalosuccinate  (cytosol)

2. Oxalosuccinate:NADP+ oxidoreductase (decarboxylating), EC 1.1.1.42, 4.1.1.-
   H+ + Oxalosuccinate → CO2 + 2-Oxoglutarate  (cytosol)

3. (S)-malate:NAD+ oxidoreductase, EC 1.1.1.299, 1.1.1.37
   NAD + L-Malate ⇌ H+ + NADH + Oxaloacetate  (cytosol)

4. Pyruvate:carbon-dioxide ligase (ADP-forming), EC 6.4.1.1
   ATP + H2CO3 + Pyruvate ⇌ H+ + ADP + Phosphate + Oxaloacetate  (cytosol)

5. (S)-Malate hydro-lyase, EC 4.2.1.2
   L-Malate ⇌ Fumarate + H2O  (cytosol)

6. Succinate:CoA ligase (ADP-forming), EC 6.2.1.5
   ATP + CoA + Succinate ⇌ ADP + Phosphate + Succinyl-CoA  (cytosol)